Vitamin B6 metabolism in Streptococcus pneumoniae SPN034156
Subsystem of AGORA2 Streptococcus pneumoniae SPN034156, a genome-scale metabolic model of Streptococcus pneumoniae SPN034156, version 2.01. It holds 3 reactions and 4 genes.

- H2O + O-Phospho-4-hydroxy-L-threonine => 4-Hydroxy-L-threonine + phosphate in the cytosol. 4-Hydroxy-L-threonine synthase (EC 4.2.3.1), encoded by SPN034156_RS05040.
- Glyceraldehyde 3-phosphate + L-glutamine + D-ribulose 5-phosphate(2-) => L-glutamate + 3 H2O + H+ + phosphate + Pyridoxal 5-phosphate in the cytosol. Pyridoxine biosynthesis glutamine amidotransferase (EC 2.4.2.-), encoded by SPN034156_RS02015 or SPN034156_RS02020.
- ATP + Pyridoxal => ADP + H+ + Pyridoxal 5-phosphate in the cytosol. Pyridoxal Kinase (EC 2.7.1.35), encoded by 869303.3.570_12.peg.